# Cardiolipin Biosynthesis CL(16:0/18:1(11Z)/22:5(4Z,7Z,10Z,13Z,16Z)/18:1(9Z)) (SMP0068642, PW069655)

Organism: Mus musculus
Category: Metabolic

## Summary
Cardiolipin (CL) is an important component of the inner mitochondrial membrane where it constitutes about 20% of the total lipid composition. It is essential for the optimal function of numerous enzymes that are involved in mitochondrial energy metabolism (Wikipedia). Cardiolipin biosynthesis occurs mainly in the mitochondria, but there also exists an alternative synthesis route for CDP-diacylglycerol that takes place in the endoplasmic reticulum. This second route may supplement this pathway. All membrane-localized enzymes are coloured dark green in the image. First, dihydroxyacetone phosphate (or glycerone phosphate) from glycolysis is used by the cytosolic enzyme glycerol-3-phosphate dehydrogenase [NAD(+)] to synthesize sn-glycerol 3-phosphate. Second, the mitochondrial outer membrane enzyme glycerol-3-phosphate acyltransferase esterifies an acyl-group to the sn-1 position of sn-glycerol 3-phosphate to form 1-acyl-sn-glycerol 3-phosphate (lysophosphatidic acid or LPA). Third, the enzyme 1-acyl-sn-glycerol-3-phosphate acyltransferase converts LPA into phosphatidic acid (PA or 1,2-diacyl-sn-glycerol 3-phosphate) by esterifying an acyl-group to the sn-2 position of the glycerol backbone. PA is then transferred to the inner mitochondrial membrane to continue cardiolipin synthesis. Fourth, magnesium-dependent phosphatidate cytidylyltransferase catalyzes the conversion of PA into CDP-diacylglycerol. Fifth, CDP-diacylglycerol--glycerol-3-phosphate 3-phosphatidyltransferase synthesizes phosphatidylglycerophosphate (PGP). Sixth, phosphatidylglycerophosphatase and protein-tyrosine phosphatase dephosphorylates PGP to form phosphatidylglycerol (PG). Last, cardiolipin synthase catalyzes the synthesis of cardiolipin by transferring a phosphatidyl group from a second CDP-diacylglycerol to PG. It requires a divalent metal cation cofactor.

## Steps
1. NADH + Dihydroxyacetone phosphate + Hydrogen Ion => NAD + Glycerol 3-phosphate; enzyme: Glycerol-3-phosphate dehydrogenase [NAD(+)], cytoplasmic (Gpd1)
2. Palmityl-CoA + Glycerol 3-phosphate => Coenzyme A + LPA(16:0/0:0); enzyme: Glycerol-3-phosphate acyltransferase 1, mitochondrial (Gpam)
3. LPA(16:0/0:0) + cis-Vaccenoyl-CoA => Coenzyme A + PA(16:0/18:1(11Z)); enzyme: 1-acyl-sn-glycerol-3-phosphate acyltransferase epsilon (Agpat5)
4. Transport: PA(16:0/18:1(11Z)) [Mitochondrial Outer Membrane] => PA(16:0/18:1(11Z)) [Mitochondrial Inner Membrane]
5. Cytidine triphosphate + PA(16:0/18:1(11Z)) => CDP-DG(16:0/18:1(11Z)) + Pyrophosphate; enzyme: Phosphatidate cytidylyltransferase 2 (Cds2); EC 2.7.7.41
6. CDP-DG(16:0/18:1(11Z)) + Glycerol 3-phosphate => Cytidine monophosphate + PGP(16:0/18:1(11Z)); enzyme: CDP-diacylglycerol--glycerol-3-phosphate 3-phosphatidyltransferase, mitochondrial (Pgs1); EC 2.7.8.5
7. Water + PGP(16:0/18:1(11Z)) => PG(16:0/18:1(11Z)) + Phosphate; enzyme: Phosphatidylglycerophosphatase and protein-tyrosine phosphatase 1 (Ptpmt1)
8. CDP-DG(22:5(4Z,7Z,10Z,13Z,16Z)/18:1(9Z)) + PG(16:0/18:1(11Z)) => Cytidine monophosphate + CL(16:0/18:1(11Z)/22:5(4Z,7Z,10Z,13Z,16Z)/18:1(9Z)); enzyme: Cardiolipin synthase (CMP-forming) (Crls1)

## Linked pathways
Glycolysis via Dihydroxyacetone phosphate

## Proteins
Glycerol-3-phosphate acyltransferase 1, mitochondrial (Gpam, Q61586); Phosphatidylglycerophosphatase and protein-tyrosine phosphatase 1 (Ptpmt1, Q66GT5); CDP-diacylglycerol--glycerol-3-phosphate 3-phosphatidyltransferase, mitochondrial (Pgs1, Q8BHF7); Phosphatidate cytidylyltransferase 2 (Cds2, Q99L43); 1-acyl-sn-glycerol-3-phosphate acyltransferase epsilon (Agpat5, Q9D1E8); Cardiolipin synthase (CMP-forming) (Crls1, Q80ZM8); Glycerol-3-phosphate dehydrogenase [NAD(+)], cytoplasmic (Gpd1, P13707)

## Metabolites
CDP-DG(16:0/18:1(11Z)); CDP-DG(22:5(4Z,7Z,10Z,13Z,16Z)/18:1(9Z)); CL(16:0/18:1(11Z)/22:5(4Z,7Z,10Z,13Z,16Z)/18:1(9Z)); Coenzyme A; Cytidine monophosphate; Cytidine triphosphate; Dihydroxyacetone phosphate; Glycerol 3-phosphate; Hydrogen Ion; LPA(16:0/0:0); NAD; NADH; PA(16:0/18:1(11Z)); PG(16:0/18:1(11Z)); PGP(16:0/18:1(11Z)); Palmityl-CoA; Phosphate; Pyrophosphate; Water; cis-Vaccenoyl-CoA